Vitamin B2 metabolism in Ureaplasma urealyticum 4155
Subsystem of AGORA2 Ureaplasma urealyticum 4155, a genome-scale metabolic model of Ureaplasma urealyticum 4155, version 2.01. It holds 3 reactions and 2 genes.

1. GTP diphosphokinase (GTPDPK), EC 2.7.6.5
   ATP + GTP -> AMP + Guanosine 3-diphosphate 5-triphosphate + H+  (cytosol)
   Genes: US5_RS0100130

2. Riboflavin Kinase (RBFK), EC 2.7.1.26
   ATP + Riboflavin -> ADP + FMN + H+  (cytosol)
   Genes: 1161916.3.433_19_17.peg

3. FMN Adenylyltransferase (FMNAT), EC 2.7.7.2
   ATP + FMN + H+ -> FAD + Diphosphate  (cytosol)
   Genes: 1161916.3.433_19_17.peg